One subsystem of 2702.474 (emmamglass/bacterialvaginosis_interactions), a genome-scale metabolic model of Gardnerella vaginalis: 4 reactions and 7 genes.
The model file names no subsystems; reactions are grouped by the subsystem or pathway that their identifiers have in BiGG, VMH, KEGG or MetaCyc, so a group may be only a fragment of its pathway.
The model names genes by KEGG entries, such as mthm:FZP57_05255. These are probably homologs, not this organism's own genes.

1. Udp-N-Acetylmuramoyl-L-Alanyl-D-Glutamate:(L)-Meso-2,6-Diaminoheptanedioate Gamma-Ligase (Adp-Forming), EC 6.3.2.13
   meso-2,6-Diaminopimelate + ATP + UDP-N-acetylmuramoyl-L-alanyl-D-glutamate => UDP-N-acetylmuramoyl-L-alanyl-D-gamma-glutamyl-meso-2-6-diaminopimelate + ADP + Phosphate + H+  (cytosol)
   Genes: mthm:FZP57_05255 or blo:BL1356 or svu:B1H20_07340

2. UDP-N-acetylmuramoyl-L-alanyl-D-glutamyl-meso-2,6-diaminopimeloyl-D-alanyl-D-alanine synthetase, EC 6.3.2.10, 6.3.2.15
   ATP + Ala-Ala + UDP-N-acetylmuramoyl-L-alanyl-D-gamma-glutamyl-meso-2-6-diaminopimelate <=> UDP-N-acetylmuramoyl-L-alanyl-D-glutamyl-6-carboxy-L-lysyl-D-alanyl- D-alanine + ADP + Phosphate + H+  (cytosol)
   Genes: slac:SKTS_14590 or gva:HMPREF0424_1105

3. N-Succinyl-LL-2,6-diaminoheptanedioate amidohydrolase, EC 3.5.1.18
   N-Succinyl-L-2,6-diaminopimelate + H2O <=> LL-2,6-Diaminopimelate + Succinate  (cytosol)
   Genes: sor:SOR_1831

4. Acetyl-L,L-diaminopimelate aminotransferase, EC 2.6.1.-
   N-acetyl-LL-2,6-diaminopimelate + 2-Oxoglutarate <=> L-2-Acetamido-6-oxopimelate + L-Glutamate  (cytosol)
   Genes: pchi:PC41400_22700

Subsystem: Lysine biosynthesis